Cardiolipin Biosynthesis CL(22:6(4Z,7Z,10Z,13Z,16Z,19Z)/18:0/14:0/20:4(5Z,8Z,11Z,14Z)) (SMP0319580)

Organism: Mus musculus
Category: Metabolite Pathway / Metabolic

Summary:
Cardiolipin (CL) is an important component of the inner mitochondrial membrane where it constitutes about 20% of the total lipid composition. It is essential for the optimal function of numerous enzymes that are involved in mitochondrial energy metabolism (Wikipedia). Cardiolipin biosynthesis occurs mainly in the mitochondria, but there also exists an alternative synthesis route for CDP-diacylglycerol that takes place in the endoplasmic reticulum. This second route may supplement this pathway. All membrane-localized enzymes are coloured dark green in the image. First, dihydroxyacetone phosphate (or glycerone phosphate) from glycolysis is used by the cytosolic enzyme glycerol-3-phosphate dehydrogenase [NAD(+)] to synthesize sn-glycerol 3-phosphate. Second, the mitochondrial outer membrane enzyme glycerol-3-phosphate acyltransferase esterifies an acyl-group to the sn-1 position of sn-glycerol 3-phosphate to form 1-acyl-sn-glycerol 3-phosphate (lysophosphatidic acid or LPA). Third, the enzyme 1-acyl-sn-glycerol-3-phosphate acyltransferase converts LPA into phosphatidic acid (PA or 1,2-diacyl-sn-glycerol 3-phosphate) by esterifying an acyl-group to the sn-2 position of the glycerol backbone. PA is then transferred to the inner mitochondrial membrane to continue cardiolipin synthesis. Fourth, magnesium-dependent phosphatidate cytidylyltransferase catalyzes the conversion of PA into CDP-diacylglycerol. Fifth, CDP-diacylglycerol--glycerol-3-phosphate 3-phosphatidyltransferase synthesizes phosphatidylglycerophosphate (PGP). Sixth, phosphatidylglycerophosphatase and protein-tyrosine phosphatase dephosphorylates PGP to form phosphatidylglycerol (PG). Last, cardiolipin synthase catalyzes the synthesis of cardiolipin by transferring a phosphatidyl group from a second CDP-diacylglycerol to PG. It requires a divalent metal cation cofactor.

Reactions among these elements:
1. Dihydroxyacetone phosphate + NADH => Glycerol 3-phosphate + NAD; catalysed by Glycerol-3-phosphate dehydrogenase [NAD(+)], cytoplasmic (Gpd1)
2. Docosahexaenoyl-CoA + Glycerol 3-phosphate => Coenzyme A + LysoPA(22:6(4Z,7Z,10Z,13Z,16Z,19Z)/0:0); catalysed by Glycerol-3-phosphate acyltransferase (Gpam)
3. LysoPA(22:6(4Z,7Z,10Z,13Z,16Z,19Z)/0:0) + Stearoyl-CoA => PA(22:6(4Z,7Z,10Z,13Z,16Z,19Z)/18:0) + Coenzyme A; catalysed by 1-Acyl-sn-glycerol-3-phosphate acyltransferase epsilon (Agpat5)
4. Cytidine triphosphate + PA(22:6(4Z,7Z,10Z,13Z,16Z,19Z)/18:0) => Pyrophosphate + CDP-DG(22:6(4Z,7Z,10Z,13Z,16Z,19Z)/18:0); catalysed by Phosphatidate cytidylyltransferase 2 (Cds2)
5. CDP-DG(22:6(4Z,7Z,10Z,13Z,16Z,19Z)/18:0) + Glycerol 3-phosphate => PGP(22:6(4Z,7Z,10Z,13Z,16Z,19Z)/18:0) + Cytidine monophosphate; catalysed by CDP-diacylglycerol--glycerol-3-phosphate 3-phosphatidyltransferase, mitochondrial (Pgs1)

Proteins:
Glycerol-3-phosphate dehydrogenase [NAD(+)], cytoplasmic (Gpd1, P13707); Glycerol-3-phosphate dehydrogenase [NAD(+)], cytoplasmic (Gpd1, Q5DTS5); 1-Acyl-sn-glycerol-3-phosphate acyltransferase epsilon (Agpat5, Q9D1E8); 1-acyl-sn-glycerol-3-phosphate acyltransferase epsilon (Agpat5, Q8CGN6); Phosphatidate cytidylyltransferase 2 (Cds2, Q99L43); Phosphatidate cytidylyltransferase 2 (Cds2, Q6NSU1); CDP-diacylglycerol--glycerol-3-phosphate 3-phosphatidyltransferase, mitochondrial (Pgs1, Q8BHF7); CDP-diacylglycerol--glycerol-3-phosphate 3-phosphatidyltransferase, mitochondrial (Pgs1, Q8R4R7); Phosphatidylglycerophosphatase and protein-tyrosine phosphatase 1 (Ptpmt1, Q66GT5); Phosphatidylglycerophosphatase and protein-tyrosine phosphatase 1 (Ptpmt1, Q9D622); Glycerol-3-phosphate acyltransferase; Cardiolipin synthase

Genes in the diagram:
Gpam, Crls1

Metabolites:
CDP-DG(14:0/20:4(5Z,8Z,11Z,14Z)); CDP-DG(22:6(4Z,7Z,10Z,13Z,16Z,19Z)/18:0); Coenzyme A; Cytidine monophosphate; Cytidine triphosphate; Dihydroxyacetone phosphate; Docosahexaenoyl-CoA; Glycerol 3-phosphate; Hydrogen Ion; LysoPA(22:6(4Z,7Z,10Z,13Z,16Z,19Z)/0:0); NAD; NADH; PA(22:6(4Z,7Z,10Z,13Z,16Z,19Z)/18:0); PG(16:0/16:0); PGP(22:6(4Z,7Z,10Z,13Z,16Z,19Z)/18:0); Phosphate; Pyrophosphate; Stearoyl-CoA; Water

References:
PMID 3027100, PMID 3755721, PMID 3015943, PMID 1721057, PMID 16682971, PMID 16141072